Peptidoglycan biosynthesis in Halanaerobium sp. (strain sapolanicus)
Subsystem of Path2Models BMID000000141794, a genome-scale metabolic model of Halanaerobium sp. (strain sapolanicus). It holds 14 reactions and 18 genes.
The model assigns no subsystems; reactions are grouped by the KEGG pathway of their KEGG reaction, so a group may be only a fragment of its pathway. Arrows are two-way because the pipeline did not curate directions.

reaction | equation | compartment | EC | gene rule | PMID
MNXR5251_i: UDP-N-acetylmuramoyl-L-alanyl-D-glutamyl-meso-2,6-diaminoheptanedioate:D-alanyl-D-alanine ligase(ADP-forming) | H(+) + UDP-N-acetylmuramoyl-L-alanyl-D-glutamyl-6-carboxy-L-lysyl-D-alanyl-D-alanine + ADP + phosphate ⇌ UDP-N-acetylmuramoyl-L-alanyl-D-gamma-glutamyl-meso-2,6-diaminoheptanedioate(4-) + ATP + D-alanyl-D-alanine | intracellular | 6.3.2.10, 6.3.2.15 | Halsa_1608 or MetaCyc_GHYV_1641_MONOMER | -
MNXR614_i: D-alanine:D-alanine ligase (ADP-forming) | H(+) + D-alanyl-D-alanine + ADP + phosphate ⇌ 2 D-alanine zwitterion + ATP | intracellular | 6.3.2.4 | Halsa_1615 or MetaCyc_GHYV_1648_MONOMER | -
MNXR56012_i: UDP-N-acetylmuramoyl-L-alanyl-D-glutamyl-L-lysine:alanyl-D-alanine ligase (ADP-forming) | H(+) + ADP + UDP-N-acetyl-alpha-D-muramoyl-L-alanyl-gamma-D-glutamyl-L-lysyl-D-alanyl-D-alanine + phosphate ⇌ ATP + D-alanyl-D-alanine + UDP-N-acetylmuramoyl-L-alanyl-D-gamma-glutamyl-L-lysine(3-) | intracellular | 6.3.2.10 | Halsa_1608 | -
MNXR55972_i: UDP-N-acetylmuramoyl-L-alanyl-D-glutamate:L-lysine gamma-ligase (ADP-forming) | H(+) + ADP + UDP-N-acetylmuramoyl-L-alanyl-D-gamma-glutamyl-L-lysine(3-) + phosphate ⇌ ATP + L-lysinium(1+) + UDP-N-acetylmuramoyl-L-alanyl-D-glutamate(4-) | intracellular | 6.3.2.7 | MetaCyc_GHYV_1642_MONOMER | -
MNXR5186_i: UDP-N-acetylmuramoyl-L-alanyl-D-glutamate:(L)-meso-2,6-diaminoheptanedioate gamma-ligase (ADP-forming) | H(+) + UDP-N-acetylmuramoyl-L-alanyl-D-gamma-glutamyl-meso-2,6-diaminoheptanedioate(4-) + ADP + phosphate ⇌ ATP + meso-2,6-diaminopimelic acid dizwitterion + UDP-N-acetylmuramoyl-L-alanyl-D-glutamate(4-) | intracellular | 6.3.2.13 | Halsa_1609 or MetaCyc_GHYV_1642_MONOMER | -
MNXR5205_i: UDP-N-acetylmuramoyl-L-alanine:D-glutamate ligase(ADP-forming) | H(+) + ADP + phosphate + UDP-N-acetylmuramoyl-L-alanyl-D-glutamate(4-) ⇌ UDP-N-acetylmuramoyl-L-alaninate(3-) + ATP + D-glutamate | intracellular | 6.3.2.9 | Halsa_1606 or MetaCyc_GHYV_1639_MONOMER | -
MNXR55986_i: UDP-N-acetylmuramate:L-alanine ligase (ADP-forming) | H(+) + UDP-N-acetylmuramoyl-L-alaninate(3-) + ADP + phosphate ⇌ ATP + L-alanine zwitterion + UDP-N-acetyl-alpha-D-muramate | intracellular | 6.3.2.8 | Halsa_1603 or MetaCyc_GHYV_1636_MONOMER | -
MNXR56251_i: UDP-N-acetylmuramate:NADP+ oxidoreductase | H(+) + NADH(2-) + UDP-N-acetyl-3-O-(1-carboxylatovinyl)-alpha-D-glucosamine ⇌ UDP-N-acetyl-alpha-D-muramate + NAD(+) | intracellular | 1.1.1.158 | Halsa_2026 | -
MNXR55988_i: UDP-N-acetylmuramate:NADP+ oxidoreductase | H(+) + UDP-N-acetyl-3-O-(1-carboxylatovinyl)-alpha-D-glucosamine + NADPH ⇌ NADP(+) + UDP-N-acetyl-alpha-D-muramate | intracellular | 1.1.1.158 | Halsa_2026 or MetaCyc_GHYV_2091_MONOMER | -
MNXR55984_i: UDP-N-acetyl-D-glucosamine:N-acetyl-alpha-D-muramyl(oyl-L-Ala-gamma-D-Glu-L-Lys-D-Ala-D-Ala)-diphosphoundecaprenol 4-beta-N-acetylglucosaminlytransferase | H(+) + undecaprenyldiphosphonato-N-acetyl-(N-acetylglucosaminyl)muramoyl-L-alanyl-gamma-D-glutamyl-L-lysyl-D-alanyl-D-alanine + UDP ⇌ undecaprenyldiphosphonato-N-acetylmuramoyl-L-alanyl-D-gamma-glutamyl-L-lysyl-D-alanyl-D-alanine + UDP-N-acetyl-alpha-D-glucosamine(2-) | intracellular | 2.4.1.227 | Halsa_1604 | -
MNXR59903_i: UDPMurAc(oyl-L-Ala-D-gamma-Glu-L-Lys-D-Ala-D-Ala):undecaprenyl-phosphate phospho-N-acetylmuramoyl-pentapeptide-transferase | undecaprenyldiphosphonato-N-acetylmuramoyl-L-alanyl-D-gamma-glutamyl-L-lysyl-D-alanyl-D-alanine + UMP(2-) ⇌ UDP-N-acetyl-alpha-D-muramoyl-L-alanyl-gamma-D-glutamyl-L-lysyl-D-alanyl-D-alanine + ditrans,octacis-undecaprenyl phosphate | intracellular | 2.7.8.13 | Halsa_1607 | -
MNXR36199_i: UDP-N-acetylmuramoyl-L-alanyl-gamma-D-glutamyl-meso-2,6-diaminopimeloyl-D-alanyl-D-alanine:undecaprenyl-phosphate phospho-N-acetylmuramoyl-pentapeptide-transferase | UDP-N-acetylmuramoyl-L-alanyl-D-glutamyl-6-carboxy-L-lysyl-D-alanyl-D-alanine + ditrans,octacis-undecaprenyl phosphate ⇌ N-acetylmuramoyl-L-alanyl-D-glutamyl-meso-2,6-diaminopimelyl-D-alanyl-D-alanine-diphosphoundecaprenol + UMP(2-) | intracellular | 2.7.8.13 | Halsa_1607 or MetaCyc_GHYV_1640_MONOMER | -
MNXR55985_i: UDP-N-acetyl-D-glucosamine:undecaprenyl-diphospho-N-acetylmuramoyl-L-alanyl-gamma-D-glutamyl-meso-2,6-diaminopimeloyl-D-alanyl-D-alanine 4-beta-N-acetylglucosaminlytransferase | H(+) + N-acetylmuramoyl-L-alanyl-D-glutamyl-meso-2,6-diaminopimelyl-D-alanyl-D-alanine-diphosphoundecaprenyl-N-acetylglucosamine + UDP ⇌ N-acetylmuramoyl-L-alanyl-D-glutamyl-meso-2,6-diaminopimelyl-D-alanyl-D-alanine-diphosphoundecaprenol + UDP-N-acetyl-alpha-D-glucosamine(2-) | intracellular | 2.4.1.227 | Halsa_1604 or MetaCyc_GHYV_1637_MONOMER | -
MNXR55980_i: Phosphoenolpyruvate:UDP-N-acetyl-D-glucosamine 1-carboxyvinyl-transferase | UDP-N-acetyl-alpha-D-glucosamine(2-) + phosphoenolpyruvate ⇌ UDP-N-acetyl-3-O-(1-carboxylatovinyl)-alpha-D-glucosamine + phosphate | intracellular | 2.5.1.7 | Halsa_0407 or MetaCyc_GHYV_416_MONOMER | -